AGORA2 Mycobacterium avium subsp paratuberculosis MAP4: Fatty acid synthesis (part 2 of 2)
Organism: Mycobacterium avium subsp paratuberculosis MAP4
164 reactions and 159 genes.
Reactions are grouped by the subsystem they have in other AGORA2 strains.

96. Fatty-Acid- Coenzyme A Ligase (Tetradecanoate), EC 6.2.1.3
   ATP + Coenzyme A + tetradecanoate (n-C14:0) => AMP + Diphosphate + Tetradecanoyl-CoA (n-C14:0CoA)  (cytoplasm)
   Genes: MAP4_RS08185 or MAP4_RS16515 or MAP4_RS07070 or MAP4_RS01300 or MAP4_RS07075 or MAP4_RS10930 or MAP4_RS10605 or MAP4_RS12905 or MAP4_RS00545 or MAP4_RS14000 or WP_003878135.1 or MAP4_RS00085 or MAP4_RS04605 or MAP4_RS16485 or MAP4_RS11850 or MAP4_RS07180 or MAP4_RS20760 or WP_010948699.1 or WP_003875319.1 or MAP4_RS08790 or MAP4_RS16735 or MAP4_RS15325 or WP_010949050.1 or MAP4_RS07945 or MAP4_RS09520 or MAP4_RS07080 or MAP4_RS13405 or MAP4_RS06075 or MAP4_RS05320 or MAP4_RS12085 or MAP4_RS00595 or MAP4_RS07380 or MAP4_RS06155 or MAP4_RS22025 or WP_003877125.1 or MAP4_RS14350 or MAP4_RS07140 or MAP4_RS19175 or MAP4_RS02435 or MAP4_RS00265 or MAP4_RS01330 or MAP4_RS12995

97. acyl-CoA dehydrogenase (tetradecanoyl-CoA), EC 1.3.3.6, 1.3.8.7, 1.3.8.8
   Flavin adenine dinucleotide oxidized + Tetradecanoyl-CoA (n-C14:0CoA) <=> Flavin adenine dinucleotide reduced + trans-Tetradec-2-enoyl-CoA  (cytoplasm)
   Genes: MAP4_RS16615 or MAP4_RS15785 or MAP4_RS12020 or MAP4_RS15760 or MAP4_RS01840

98. acyl-CoA dehydrogenase (tetradecanoyl-CoA), reversed, EC 1.3.8.7, 1.3.8.8
   proton + Nicotinamide adenine dinucleotide - reduced + trans-Tetradec-2-enoyl-CoA => Nicotinamide adenine dinucleotide + Tetradecanoyl-CoA (n-C14:0CoA)  (cytoplasm)
   Genes: MAP4_RS02950 or MAP4_RS14695 or MAP4_RS00585 or MAP4_RS16745 or MAP4_RS04500 or MAP4_RS01125 or MAP4_RS00255 or MAP4_RS15175 or MAP4_RS21630 or MAP4_RS15620
   MetaNetX MNXR421

99. 3-hydroxyacyl-CoA dehydratase (3-hydroxytetradecanoyl-CoA), EC 4.2.1.17
   (S)-3-Hydroxytetradecanoyl-CoA <=> Water + trans-Tetradec-2-enoyl-CoA  (cytoplasm)
   Genes: MAP4_RS21225 or WP_003873547.1 or WP_003874231.1 or MAP4_RS15825 or WP_003873579.1 or WP_003875706.1 or WP_003875262.1 or MAP4_RS07095 or MAP4_RS20145 or MAP4_RS07090 or MAP4_RS18545 or MAP4_RS03315 or MAP4_RS07565 or WP_042632829.1 or WP_003875736.1 or WP_003877383.1 or MAP4_RS05870 or MAP4_RS03480 or MAP4_RS21235 or MAP4_RS16390 or WP_003874078.1 or MAP4_RS07085 or MAP4_RS00550 or WP_042632632.1 or MAP4_RS11760 or WP_003876362.1 or MAP4_RS13210 or WP_003877317.1 or MAP4_RS21050 or WP_003877495.1 or WP_003876089.1 or WP_003877431.1 or WP_003877382.1 or MAP4_RS11195 or WP_003873055.1 or WP_003873760.1 or MAP4_RS07130 or WP_003872885.1 or WP_003877130.1 or WP_003878509.1 or MAP4_RS05840 or WP_015632688.1 or MAP4_RS16520 or MAP4_RS04995 or WP_011724236.1 or MAP4_RS15030 or WP_003872607.1 or MAP4_RS10755 or WP_003873163.1 or WP_003873545.1 or MAP4_RS11735 or MAP4_RS14830 or MAP4_RS04455 or MAP4_RS07105 or WP_003872704.1 or MAP4_RS18060 or WP_003875428.1 or WP_003878669.1 or MAP4_RS01425 or WP_003877873.1 or WP_003879111.1 or MAP4_RS20265
   MetaNetX MNXR1870

100. C160 Fatty Acid Activation, EC 6.2.1.3
   ATP + Coenzyme A + Hexadecanoate (n-C16:0) => AMP + Palmitoyl-CoA (n-C16:0CoA) + Diphosphate  (cytoplasm)
   Genes: MAP4_RS07080 or MAP4_RS07945 or MAP4_RS09520 or MAP4_RS13405 or WP_003875319.1 or MAP4_RS08790 or MAP4_RS16735 or MAP4_RS15325 or WP_010949050.1 or MAP4_RS14350 or WP_003877125.1 or MAP4_RS07140 or MAP4_RS19175 or MAP4_RS01330 or MAP4_RS02435 or MAP4_RS00265 or MAP4_RS12995 or MAP4_RS06075 or MAP4_RS05320 or MAP4_RS00595 or MAP4_RS12085 or MAP4_RS07380 or MAP4_RS06155 or MAP4_RS22025 or MAP4_RS07075 or MAP4_RS10930 or MAP4_RS10605 or MAP4_RS12905 or MAP4_RS00545 or MAP4_RS14000 or WP_003878135.1 or MAP4_RS00085 or MAP4_RS08185 or MAP4_RS16515 or MAP4_RS07070 or MAP4_RS01300 or MAP4_RS07180 or MAP4_RS20760 or WP_010948699.1 or MAP4_RS04605 or MAP4_RS11850 or MAP4_RS16485

101. acyl-CoA dehydrogenase (hexadecanoyl-CoA), EC 1.3.3.6, 1.3.8.7, 1.3.8.8
   Flavin adenine dinucleotide oxidized + Palmitoyl-CoA (n-C16:0CoA) <=> Flavin adenine dinucleotide reduced + trans-Hexadec-2-enoyl-CoA  (cytoplasm)
   Genes: MAP4_RS01840 or MAP4_RS15760 or MAP4_RS15785 or MAP4_RS16615 or MAP4_RS12020

102. acyl-CoA dehydrogenase (hexadecanoyl-CoA), irreversible, EC 1.3.8.7, 1.3.8.8
   proton + trans-Hexadec-2-enoyl-CoA + Nicotinamide adenine dinucleotide - reduced => Nicotinamide adenine dinucleotide + Palmitoyl-CoA (n-C16:0CoA)  (cytoplasm)
   Genes: MAP4_RS00585 or MAP4_RS04500 or MAP4_RS16745 or MAP4_RS14695 or MAP4_RS02950 or MAP4_RS15620 or MAP4_RS21630 or MAP4_RS15175 or MAP4_RS01125 or MAP4_RS00255
   MetaNetX MNXR423

103. 3-hydroxyacyl-CoA dehydratase (3-hydroxyhexadecanoyl-CoA), EC 4.2.1.17
   (S)-3-Hydroxyhexadecanoyl-CoA <=> Water + trans-Hexadec-2-enoyl-CoA  (cytoplasm)
   Genes: MAP4_RS21050 or WP_003877317.1 or WP_003876089.1 or WP_003877495.1 or WP_003877431.1 or WP_003877382.1 or WP_003873055.1 or MAP4_RS11195 or WP_003873760.1 or MAP4_RS07130 or WP_003877130.1 or WP_003872885.1 or WP_003878509.1 or MAP4_RS05840 or WP_015632688.1 or MAP4_RS16520 or MAP4_RS04995 or WP_011724236.1 or MAP4_RS15030 or MAP4_RS10755 or WP_003872607.1 or WP_003873545.1 or WP_003873163.1 or MAP4_RS11735 or MAP4_RS04455 or MAP4_RS14830 or WP_003872704.1 or MAP4_RS07105 or WP_003875428.1 or MAP4_RS18060 or WP_003878669.1 or MAP4_RS01425 or WP_003877873.1 or MAP4_RS20265 or WP_003879111.1 or MAP4_RS21225 or WP_003874231.1 or WP_003873547.1 or WP_003875262.1 or WP_003873579.1 or WP_003875706.1 or MAP4_RS15825 or MAP4_RS07095 or MAP4_RS20145 or MAP4_RS07090 or MAP4_RS18545 or MAP4_RS03315 or MAP4_RS07565 or WP_042632829.1 or WP_003875736.1 or MAP4_RS05870 or WP_003877383.1 or MAP4_RS03480 or MAP4_RS21235 or MAP4_RS16390 or WP_003874078.1 or MAP4_RS07085 or MAP4_RS00550 or WP_042632632.1 or MAP4_RS11760 or WP_003876362.1 or MAP4_RS13210
   MetaNetX MNXR1871

104. Fatty-Acid- Coenzyme A Ligase (Hexadecenoate)
   ATP + Coenzyme A + Hexadecenoate (n-C16:1) <=> AMP + Hexadecenoyl-CoA (n-C16:1CoA) + Diphosphate  (cytoplasm)
   Genes: MAP4_RS00085 or WP_003878135.1 or MAP4_RS14000 or MAP4_RS12905 or MAP4_RS00545 or MAP4_RS10605 or MAP4_RS10930 or MAP4_RS07075 or MAP4_RS01300 or MAP4_RS07070 or MAP4_RS16515 or MAP4_RS08185 or MAP4_RS20760 or WP_010948699.1 or MAP4_RS07180 or MAP4_RS11850 or MAP4_RS16485 or MAP4_RS04605 or MAP4_RS13405 or MAP4_RS07945 or MAP4_RS07080 or MAP4_RS09520 or WP_010949050.1 or MAP4_RS15325 or MAP4_RS08790 or MAP4_RS16735 or WP_003875319.1 or MAP4_RS12995 or MAP4_RS01330 or MAP4_RS02435 or MAP4_RS00265 or MAP4_RS19175 or MAP4_RS07140 or WP_003877125.1 or MAP4_RS14350 or MAP4_RS22025 or MAP4_RS06155 or MAP4_RS07380 or MAP4_RS00595 or MAP4_RS12085 or MAP4_RS05320 or MAP4_RS06075
   MetaNetX MNXR99156

105. C180 Fatty Acid Activation, EC 6.2.1.3
   ATP + Coenzyme A + octadecanoate (n-C18:0) => AMP + Diphosphate + Stearoyl-CoA (n-C18:0CoA)  (cytoplasm)
   Genes: MAP4_RS14000 or MAP4_RS12905 or MAP4_RS00545 or MAP4_RS00085 or WP_003878135.1 or MAP4_RS10930 or MAP4_RS07075 or MAP4_RS10605 or MAP4_RS16515 or MAP4_RS08185 or MAP4_RS01300 or MAP4_RS07070 or WP_010948699.1 or MAP4_RS20760 or MAP4_RS07180 or MAP4_RS16485 or MAP4_RS11850 or MAP4_RS04605 or MAP4_RS13405 or MAP4_RS07945 or MAP4_RS07080 or MAP4_RS09520 or WP_010949050.1 or MAP4_RS16735 or MAP4_RS08790 or WP_003875319.1 or MAP4_RS15325 or MAP4_RS12995 or MAP4_RS07140 or MAP4_RS14350 or WP_003877125.1 or MAP4_RS00265 or MAP4_RS02435 or MAP4_RS01330 or MAP4_RS19175 or MAP4_RS07380 or MAP4_RS00595 or MAP4_RS12085 or MAP4_RS22025 or MAP4_RS06155 or MAP4_RS06075 or MAP4_RS05320

106. C181 Fatty Acid Activation, EC 6.2.1.3
   ATP + Coenzyme A + octadecenoate (n-C18:1) => AMP + Octadecenoyl-CoA (n-C18:1CoA) + Diphosphate  (cytoplasm)
   Genes: WP_010948699.1 or MAP4_RS20760 or MAP4_RS07180 or MAP4_RS11850 or MAP4_RS16485 or MAP4_RS04605 or MAP4_RS12905 or MAP4_RS00545 or MAP4_RS14000 or WP_003878135.1 or MAP4_RS00085 or MAP4_RS07075 or MAP4_RS10930 or MAP4_RS10605 or MAP4_RS08185 or MAP4_RS16515 or MAP4_RS07070 or MAP4_RS01300 or MAP4_RS12995 or WP_003877125.1 or MAP4_RS14350 or MAP4_RS07140 or MAP4_RS19175 or MAP4_RS01330 or MAP4_RS02435 or MAP4_RS00265 or MAP4_RS00595 or MAP4_RS12085 or MAP4_RS07380 or MAP4_RS06155 or MAP4_RS22025 or MAP4_RS06075 or MAP4_RS05320 or MAP4_RS09520 or MAP4_RS07945 or MAP4_RS07080 or MAP4_RS13405 or WP_010949050.1 or WP_003875319.1 or MAP4_RS16735 or MAP4_RS08790 or MAP4_RS15325

107. fatty-acid--CoA ligase (ANTEISO15), EC 6.2.1.3
   ATP + Coenzyme A + Fatty acid (Anteiso-C15:0) <=> fa4coa,Anteiso-C15:0 CoA Anteisopentadecanoyl-CoA + AMP + Diphosphate  (cytoplasm)
   Genes: MAP4_RS07070 or MAP4_RS01300 or MAP4_RS08185 or MAP4_RS16515 or MAP4_RS10605 or MAP4_RS07075 or MAP4_RS10930 or WP_003878135.1 or MAP4_RS00085 or MAP4_RS12905 or MAP4_RS00545 or MAP4_RS14000 or MAP4_RS04605 or MAP4_RS16485 or MAP4_RS11850 or MAP4_RS07180 or WP_010948699.1 or MAP4_RS20760 or MAP4_RS15325 or WP_003875319.1 or MAP4_RS16735 or MAP4_RS08790 or WP_010949050.1 or MAP4_RS09520 or MAP4_RS07080 or MAP4_RS07945 or MAP4_RS13405 or MAP4_RS05320 or MAP4_RS06075 or MAP4_RS06155 or MAP4_RS22025 or MAP4_RS00595 or MAP4_RS12085 or MAP4_RS07380 or MAP4_RS19175 or MAP4_RS01330 or MAP4_RS00265 or MAP4_RS02435 or WP_003877125.1 or MAP4_RS14350 or MAP4_RS07140 or MAP4_RS12995
   MetaNetX MNXR27602

108. fatty-acid--CoA ligase (ANTEISO17), EC 6.2.1.3
   ATP + Coenzyme A + Fatty acid (Anteiso-C17:0) <=> fa12coa,Anteiso-C17:0 CoA Anteisoheptadecanoyl-CoA + AMP + Diphosphate  (cytoplasm)
   Genes: MAP4_RS11850 or MAP4_RS16485 or MAP4_RS04605 or WP_010948699.1 or MAP4_RS20760 or MAP4_RS07180 or MAP4_RS16515 or MAP4_RS08185 or MAP4_RS01300 or MAP4_RS07070 or MAP4_RS14000 or MAP4_RS12905 or MAP4_RS00545 or MAP4_RS00085 or WP_003878135.1 or MAP4_RS10930 or MAP4_RS07075 or MAP4_RS10605 or MAP4_RS07380 or MAP4_RS12085 or MAP4_RS00595 or MAP4_RS22025 or MAP4_RS06155 or MAP4_RS06075 or MAP4_RS05320 or MAP4_RS12995 or MAP4_RS07140 or MAP4_RS14350 or WP_003877125.1 or MAP4_RS00265 or MAP4_RS01330 or MAP4_RS02435 or MAP4_RS19175 or WP_010949050.1 or MAP4_RS08790 or MAP4_RS16735 or WP_003875319.1 or MAP4_RS15325 or MAP4_RS13405 or MAP4_RS07080 or MAP4_RS07945 or MAP4_RS09520
   MetaNetX MNXR27605

109. fatty-acid--CoA ligase (ISO14), EC 6.2.1.3
   ATP + Coenzyme A + Fatty acid (Iso-C14:0) <=> AMP + fa1coa,Iso-C14:0 CoA Isotetradecanoyl-CoA + Diphosphate  (cytoplasm)
   Genes: MAP4_RS02435 or MAP4_RS01330 or MAP4_RS00265 or MAP4_RS19175 or MAP4_RS07140 or WP_003877125.1 or MAP4_RS14350 or MAP4_RS12995 or MAP4_RS05320 or MAP4_RS06075 or MAP4_RS22025 or MAP4_RS06155 or MAP4_RS07380 or MAP4_RS00595 or MAP4_RS12085 or MAP4_RS13405 or MAP4_RS09520 or MAP4_RS07080 or MAP4_RS07945 or MAP4_RS15325 or MAP4_RS08790 or MAP4_RS16735 or WP_003875319.1 or WP_010949050.1 or MAP4_RS07180 or WP_010948699.1 or MAP4_RS20760 or MAP4_RS04605 or MAP4_RS16485 or MAP4_RS11850 or MAP4_RS10605 or MAP4_RS10930 or MAP4_RS07075 or MAP4_RS00085 or WP_003878135.1 or MAP4_RS14000 or MAP4_RS12905 or MAP4_RS00545 or MAP4_RS01300 or MAP4_RS07070 or MAP4_RS16515 or MAP4_RS08185
   MetaNetX MNXR27601

110. fatty-acid--CoA ligase (ISO15), EC 6.2.1.3
   ATP + Coenzyme A + Fatty acid (Iso-C15:0) <=> AMP + fa3coa,Iso-C15:0 CoA Isopentadecanoyl-CoA + Diphosphate  (cytoplasm)
   Genes: WP_010949050.1 or WP_003875319.1 or MAP4_RS16735 or MAP4_RS08790 or MAP4_RS15325 or MAP4_RS07945 or MAP4_RS07080 or MAP4_RS09520 or MAP4_RS13405 or MAP4_RS12085 or MAP4_RS00595 or MAP4_RS07380 or MAP4_RS06155 or MAP4_RS22025 or MAP4_RS06075 or MAP4_RS05320 or MAP4_RS12995 or MAP4_RS14350 or WP_003877125.1 or MAP4_RS07140 or MAP4_RS19175 or MAP4_RS02435 or MAP4_RS00265 or MAP4_RS01330 or MAP4_RS08185 or MAP4_RS16515 or MAP4_RS07070 or MAP4_RS01300 or MAP4_RS12905 or MAP4_RS00545 or MAP4_RS14000 or WP_003878135.1 or MAP4_RS00085 or MAP4_RS07075 or MAP4_RS10930 or MAP4_RS10605 or MAP4_RS16485 or MAP4_RS11850 or MAP4_RS04605 or MAP4_RS20760 or WP_010948699.1 or MAP4_RS07180
   MetaNetX MNXR27603

111. fatty-acid--CoA ligase (ISO16), EC 6.2.1.3
   ATP + Coenzyme A + Fatty acid (iso-C16:0) <=> AMP + fa6coa,Iso-C16:0 CoA Isohexadecanoyl-CoA + Diphosphate  (cytoplasm)
   Genes: MAP4_RS07180 or WP_010948699.1 or MAP4_RS20760 or MAP4_RS04605 or MAP4_RS11850 or MAP4_RS16485 or MAP4_RS10605 or MAP4_RS10930 or MAP4_RS07075 or MAP4_RS00085 or WP_003878135.1 or MAP4_RS14000 or MAP4_RS12905 or MAP4_RS00545 or MAP4_RS01300 or MAP4_RS07070 or MAP4_RS16515 or MAP4_RS08185 or MAP4_RS00265 or MAP4_RS02435 or MAP4_RS01330 or MAP4_RS19175 or MAP4_RS07140 or MAP4_RS14350 or WP_003877125.1 or MAP4_RS12995 or MAP4_RS05320 or MAP4_RS06075 or MAP4_RS22025 or MAP4_RS06155 or MAP4_RS07380 or MAP4_RS00595 or MAP4_RS12085 or MAP4_RS13405 or MAP4_RS07080 or MAP4_RS07945 or MAP4_RS09520 or MAP4_RS15325 or MAP4_RS16735 or MAP4_RS08790 or WP_003875319.1 or WP_010949050.1
   MetaNetX MNXR27604

112. fatty-acid--CoA ligase (ISO17), EC 6.2.1.3
   ATP + Coenzyme A + Fatty acid (Iso-C17:0) <=> AMP + fa11coa, Iso-C17:0 CoA Isoheptadecanoyl-CoA + Diphosphate  (cytoplasm)
   Genes: MAP4_RS01300 or MAP4_RS07070 or MAP4_RS16515 or MAP4_RS08185 or MAP4_RS10605 or MAP4_RS10930 or MAP4_RS07075 or MAP4_RS00085 or WP_003878135.1 or MAP4_RS14000 or MAP4_RS12905 or MAP4_RS00545 or MAP4_RS04605 or MAP4_RS11850 or MAP4_RS16485 or MAP4_RS07180 or WP_010948699.1 or MAP4_RS20760 or MAP4_RS15325 or MAP4_RS08790 or MAP4_RS16735 or WP_003875319.1 or WP_010949050.1 or MAP4_RS13405 or MAP4_RS07080 or MAP4_RS09520 or MAP4_RS07945 or MAP4_RS05320 or MAP4_RS06075 or MAP4_RS22025 or MAP4_RS06155 or MAP4_RS07380 or MAP4_RS12085 or MAP4_RS00595 or MAP4_RS01330 or MAP4_RS00265 or MAP4_RS02435 or MAP4_RS19175 or MAP4_RS07140 or WP_003877125.1 or MAP4_RS14350 or MAP4_RS12995
   MetaNetX MNXR27606

113. 3-hydroxyacyl-CoA dehydrogenase (acetoacetyl-CoA), EC 1.1.1.35
   Acetoacetyl-CoA + proton + Nicotinamide adenine dinucleotide - reduced <=> (S)-3-hydroxybutanoyl-CoA(4-) + Nicotinamide adenine dinucleotide  (cytoplasm)
   Genes: ((MAP4_RS10575 or MAP4_RS15275) and (MAP4_RS15275 or MAP4_RS10575 or WP_010948975.1 or MAP4_RS20330)) or MAP4_RS20330 or MAP4_RS15275 or MAP4_RS10575 or WP_010948975.1
   MetaNetX MNXR2899

114. 3-hydroxyacyl-CoA dehydratase (3-hydroxybutanoyl-CoA), EC 4.2.1.17
   (S)-3-hydroxybutanoyl-CoA(4-) <=> crotonoyl-CoA(4-) + Water  (cytoplasm)
   Genes: MAP4_RS14830 or MAP4_RS04455 or MAP4_RS11735 or WP_003873163.1 or WP_003873545.1 or WP_003878669.1 or MAP4_RS01425 or MAP4_RS18060 or WP_003875428.1 or MAP4_RS07105 or WP_003872704.1 or WP_003877873.1 or WP_003879111.1 or MAP4_RS20265 or MAP4_RS11195 or WP_003873055.1 or WP_003877431.1 or WP_003877382.1 or WP_003876089.1 or WP_003877495.1 or MAP4_RS21050 or WP_003877317.1 or WP_003877130.1 or WP_003872885.1 or MAP4_RS07130 or WP_003873760.1 or WP_015632688.1 or MAP4_RS05840 or WP_003878509.1 or WP_003872607.1 or MAP4_RS10755 or MAP4_RS15030 or WP_011724236.1 or MAP4_RS04995 or MAP4_RS16520 or WP_003875736.1 or MAP4_RS21235 or MAP4_RS03480 or WP_003877383.1 or MAP4_RS05870 or WP_003874078.1 or MAP4_RS16390 or MAP4_RS13210 or MAP4_RS11760 or WP_003876362.1 or WP_042632632.1 or MAP4_RS07085 or MAP4_RS00550 or MAP4_RS21225 or MAP4_RS20145 or MAP4_RS07095 or WP_003873579.1 or WP_003875706.1 or MAP4_RS15825 or WP_003875262.1 or WP_003873547.1 or WP_003874231.1 or MAP4_RS18545 or MAP4_RS07090 or WP_042632829.1 or MAP4_RS07565 or MAP4_RS03315
   MetaNetX MNXR1863

115. 3-hydroxyacyl-CoA dehydrogenase (3-oxohexanoyl-CoA), EC 1.1.1.35
   3-Oxohexanoyl-CoA + proton + Nicotinamide adenine dinucleotide - reduced <=> (S)-3-Hydroxyhexanoyl-CoA + Nicotinamide adenine dinucleotide  (cytoplasm)
   Genes: ((MAP4_RS15275 or MAP4_RS10575) and (MAP4_RS15275 or MAP4_RS10575 or WP_010948975.1 or MAP4_RS20330)) or WP_010948975.1 or MAP4_RS10575 or MAP4_RS15275 or MAP4_RS20330
   MetaNetX MNXR2901

116. 3-hydroxyacyl-CoA dehydrogenase (3-oxooctanoyl-CoA), EC 1.1.1.35
   3-Oxooctanoyl-CoA + proton + Nicotinamide adenine dinucleotide - reduced <=> (S)-3-Hydroxyoctanoyl-CoA + Nicotinamide adenine dinucleotide  (cytoplasm)
   Genes: ((MAP4_RS10575 or MAP4_RS15275) and (MAP4_RS10575 or WP_010948975.1 or MAP4_RS15275 or MAP4_RS20330)) or MAP4_RS15275 or WP_010948975.1 or MAP4_RS10575 or MAP4_RS20330
   MetaNetX MNXR2902

117. 3-hydroxyacyl-CoA dehydratase (3-hydroxyoctanoyl-CoA), EC 4.2.1.17
   (S)-3-Hydroxyoctanoyl-CoA <=> Water + trans-Oct-2-enoyl-CoA  (cytoplasm)
   Genes: WP_003875736.1 or MAP4_RS03480 or WP_003877383.1 or MAP4_RS05870 or MAP4_RS21235 or MAP4_RS16390 or WP_003874078.1 or WP_042632632.1 or MAP4_RS07085 or MAP4_RS00550 or MAP4_RS13210 or WP_003876362.1 or MAP4_RS11760 or MAP4_RS21225 or WP_003873579.1 or WP_003875706.1 or MAP4_RS15825 or WP_003875262.1 or WP_003874231.1 or WP_003873547.1 or MAP4_RS20145 or MAP4_RS07095 or MAP4_RS07090 or MAP4_RS18545 or MAP4_RS07565 or MAP4_RS03315 or WP_042632829.1 or MAP4_RS11735 or WP_003873163.1 or WP_003873545.1 or MAP4_RS14830 or MAP4_RS04455 or MAP4_RS07105 or WP_003872704.1 or MAP4_RS01425 or WP_003878669.1 or WP_003875428.1 or MAP4_RS18060 or WP_003877873.1 or MAP4_RS20265 or WP_003879111.1 or WP_003877495.1 or WP_003876089.1 or WP_003877317.1 or MAP4_RS21050 or WP_003873055.1 or MAP4_RS11195 or WP_003877382.1 or WP_003877431.1 or MAP4_RS07130 or WP_003873760.1 or WP_003872885.1 or WP_003877130.1 or MAP4_RS05840 or WP_003878509.1 or WP_015632688.1 or MAP4_RS04995 or MAP4_RS16520 or WP_003872607.1 or MAP4_RS10755 or MAP4_RS15030 or WP_011724236.1
   MetaNetX MNXR1867

118. acyl-CoA dehydrogenase (octanoyl-CoA), EC 1.3.3.6, 1.3.8.7, 1.3.8.8
   Flavin adenine dinucleotide oxidized + Octanoyl-CoA (n-C8:0CoA) <=> Flavin adenine dinucleotide reduced + trans-Oct-2-enoyl-CoA  (cytoplasm)
   Genes: MAP4_RS16615 or MAP4_RS15785 or MAP4_RS12020 or MAP4_RS15760 or MAP4_RS01840

119. acyl-CoA dehydrogenase (octanoyl-CoA), reversed, EC 1.3.8.7, 1.3.8.8
   proton + Nicotinamide adenine dinucleotide - reduced + trans-Oct-2-enoyl-CoA => Nicotinamide adenine dinucleotide + Octanoyl-CoA (n-C8:0CoA)  (cytoplasm)
   Genes: MAP4_RS14695 or MAP4_RS02950 or MAP4_RS16745 or MAP4_RS04500 or MAP4_RS00585 or MAP4_RS01125 or MAP4_RS15175 or MAP4_RS00255 or MAP4_RS21630 or MAP4_RS15620
   MetaNetX MNXR415

120. 3-hydroxyacyl-CoA dehydrogenase (3-oxodecanoyl-CoA), EC 1.1.1.35
   3-Oxodecanoyl-CoA + proton + Nicotinamide adenine dinucleotide - reduced <=> (S)-3-Hydroxydecanoyl-CoA + Nicotinamide adenine dinucleotide  (cytoplasm)
   Genes: ((MAP4_RS20330 or MAP4_RS15275 or WP_010948975.1 or MAP4_RS10575) and (MAP4_RS10575 or MAP4_RS15275)) or MAP4_RS15275 or WP_010948975.1 or MAP4_RS10575 or MAP4_RS20330
   MetaNetX MNXR2903

121. 3-hydroxyacyl-CoA dehydratase (3-hydroxydecanoyl-CoA), EC 4.2.1.17
   (S)-3-Hydroxydecanoyl-CoA <=> trans-Dec-2-enoyl-CoA + Water  (cytoplasm)
   Genes: MAP4_RS04455 or MAP4_RS14830 or WP_003873545.1 or WP_003873163.1 or MAP4_RS11735 or MAP4_RS18060 or WP_003875428.1 or WP_003878669.1 or MAP4_RS01425 or MAP4_RS07105 or WP_003872704.1 or WP_003877873.1 or MAP4_RS20265 or WP_003879111.1 or WP_003877382.1 or WP_003877431.1 or MAP4_RS11195 or WP_003873055.1 or MAP4_RS21050 or WP_003877317.1 or WP_003876089.1 or WP_003877495.1 or WP_003877130.1 or WP_003872885.1 or WP_003873760.1 or MAP4_RS07130 or WP_015632688.1 or WP_003878509.1 or MAP4_RS05840 or WP_011724236.1 or MAP4_RS15030 or WP_003872607.1 or MAP4_RS10755 or MAP4_RS16520 or MAP4_RS04995 or WP_003875736.1 or MAP4_RS21235 or WP_003877383.1 or MAP4_RS05870 or MAP4_RS03480 or WP_003874078.1 or MAP4_RS16390 or MAP4_RS11760 or WP_003876362.1 or MAP4_RS13210 or MAP4_RS07085 or MAP4_RS00550 or WP_042632632.1 or MAP4_RS21225 or MAP4_RS07095 or MAP4_RS20145 or WP_003873547.1 or WP_003874231.1 or WP_003875706.1 or WP_003873579.1 or MAP4_RS15825 or WP_003875262.1 or MAP4_RS18545 or MAP4_RS07090 or WP_042632829.1 or MAP4_RS03315 or MAP4_RS07565
   MetaNetX MNXR1868

122. acyl-CoA dehydrogenase (decanoyl-CoA), EC 1.3.99.3
   Decanoyl-CoA (n-C10:0CoA) + Flavin adenine dinucleotide oxidized <=> trans-Dec-2-enoyl-CoA + Flavin adenine dinucleotide reduced  (cytoplasm)
   Genes: MAP4_RS15785 or MAP4_RS16615 or MAP4_RS12020 or MAP4_RS01840 or MAP4_RS15760

123. acyl-CoA dehydrogenase (decanoyl-CoA), reversed, EC 1.3.8.7, 1.3.8.8
   trans-Dec-2-enoyl-CoA + proton + Nicotinamide adenine dinucleotide - reduced => Decanoyl-CoA (n-C10:0CoA) + Nicotinamide adenine dinucleotide  (cytoplasm)
   Genes: MAP4_RS15175 or MAP4_RS00255 or MAP4_RS01125 or MAP4_RS21630 or MAP4_RS15620 or MAP4_RS14695 or MAP4_RS02950 or MAP4_RS00585 or MAP4_RS16745 or MAP4_RS04500
   MetaNetX MNXR417

124. 3-hydroxyacyl-CoA dehydrogenase (3-oxododecanoyl-CoA), EC 1.1.1.35
   3-Oxododecanoyl-CoA + proton + Nicotinamide adenine dinucleotide - reduced <=> (S)-3-Hydroxydodecanoyl-CoA + Nicotinamide adenine dinucleotide  (cytoplasm)
   Genes: ((MAP4_RS10575 or WP_010948975.1 or MAP4_RS15275 or MAP4_RS20330) and (MAP4_RS10575 or MAP4_RS15275)) or MAP4_RS20330 or WP_010948975.1 or MAP4_RS10575 or MAP4_RS15275
   MetaNetX MNXR2904

125. 3-hydroxyacyl-CoA dehydratase (3-hydroxydodecanoyl-CoA), EC 4.2.1.17
   (S)-3-Hydroxydodecanoyl-CoA <=> trans-Dodec-2-enoyl-CoA + Water  (cytoplasm)
   Genes: WP_042632829.1 or MAP4_RS07565 or MAP4_RS03315 or MAP4_RS18545 or MAP4_RS07090 or MAP4_RS20145 or MAP4_RS07095 or WP_003875262.1 or WP_003873579.1 or WP_003875706.1 or MAP4_RS15825 or WP_003873547.1 or WP_003874231.1 or MAP4_RS21225 or MAP4_RS13210 or WP_003876362.1 or MAP4_RS11760 or WP_042632632.1 or MAP4_RS00550 or MAP4_RS07085 or WP_003874078.1 or MAP4_RS16390 or MAP4_RS21235 or MAP4_RS05870 or WP_003877383.1 or MAP4_RS03480 or WP_003875736.1 or MAP4_RS10755 or WP_003872607.1 or MAP4_RS15030 or WP_011724236.1 or MAP4_RS04995 or MAP4_RS16520 or WP_015632688.1 or MAP4_RS05840 or WP_003878509.1 or WP_003872885.1 or WP_003877130.1 or MAP4_RS07130 or WP_003873760.1 or WP_003873055.1 or MAP4_RS11195 or WP_003877431.1 or WP_003877382.1 or WP_003877495.1 or WP_003876089.1 or MAP4_RS21050 or WP_003877317.1 or WP_003879111.1 or MAP4_RS20265 or WP_003877873.1 or MAP4_RS01425 or WP_003878669.1 or WP_003875428.1 or MAP4_RS18060 or WP_003872704.1 or MAP4_RS07105 or MAP4_RS14830 or MAP4_RS04455 or MAP4_RS11735 or WP_003873545.1 or WP_003873163.1
   MetaNetX MNXR1869

126. acyl-CoA dehydrogenase (dodecanoyl-CoA), EC 1.3.3.6, 1.3.8.7, 1.3.8.8
   Dodecanoyl-CoA (n-C12:0CoA) + Flavin adenine dinucleotide oxidized <=> trans-Dodec-2-enoyl-CoA + Flavin adenine dinucleotide reduced  (cytoplasm)
   Genes: MAP4_RS01840 or MAP4_RS15760 or MAP4_RS15785 or MAP4_RS16615 or MAP4_RS12020

127. acyl-CoA dehydrogenase (dodecanoyl-CoA), reversed, EC 1.3.8.7, 1.3.8.8
   trans-Dodec-2-enoyl-CoA + proton + Nicotinamide adenine dinucleotide - reduced => Dodecanoyl-CoA (n-C12:0CoA) + Nicotinamide adenine dinucleotide  (cytoplasm)
   Genes: MAP4_RS04500 or MAP4_RS16745 or MAP4_RS00585 or MAP4_RS14695 or MAP4_RS02950 or MAP4_RS15620 or MAP4_RS21630 or MAP4_RS15175 or MAP4_RS01125 or MAP4_RS00255
   MetaNetX MNXR419

128. 3-hydroxyacyl-CoA dehydrogenase (3-oxotetradecanoyl-CoA), EC 1.1.1.35
   3-Oxotetradecanoyl-CoA + proton + Nicotinamide adenine dinucleotide - reduced <=> (S)-3-Hydroxytetradecanoyl-CoA + Nicotinamide adenine dinucleotide  (cytoplasm)
   Genes: ((MAP4_RS15275 or MAP4_RS10575) and (MAP4_RS10575 or WP_010948975.1 or MAP4_RS15275 or MAP4_RS20330)) or MAP4_RS20330 or MAP4_RS15275 or MAP4_RS10575 or WP_010948975.1
   MetaNetX MNXR2905

129. 3-hydroxyacyl-CoA dehydrogenase (3-oxohexadecanoyl-CoA), EC 1.1.1.35
   3-oxopalmitoyl-CoA(4-) + proton + Nicotinamide adenine dinucleotide - reduced <=> (S)-3-Hydroxyhexadecanoyl-CoA + Nicotinamide adenine dinucleotide  (cytoplasm)
   Genes: ((MAP4_RS10575 or MAP4_RS15275) and (MAP4_RS20330 or MAP4_RS10575 or WP_010948975.1 or MAP4_RS15275)) or MAP4_RS20330 or MAP4_RS10575 or WP_010948975.1 or MAP4_RS15275
   MetaNetX MNXR2906

130. 3-hydroxyadipyl-CoA dehydrogenase (NADH), EC 1.1.1.35
   (3S)-3-Hydroxyadipyl-CoA + Nicotinamide adenine dinucleotide => proton + Nicotinamide adenine dinucleotide - reduced + 3-Oxoadipyl-CoA  (cytoplasm)
   Genes: ((MAP4_RS10575 or WP_010948975.1 or MAP4_RS15275 or MAP4_RS20330) and (MAP4_RS10575 or MAP4_RS15275)) or MAP4_RS15275 or MAP4_RS10575 or WP_010948975.1 or MAP4_RS20330
   MetaNetX MNXR60328

131. beta-ketoacyl-ACP synthase, EC 2.3.1.41
   Acetyl-ACP + proton + Malonyl-[acyl-carrier protein] => acyl carrier protein + Acetoacetyl-ACP + Carbon dioxide  (cytoplasm)
   Genes: (MAP4_RS21610 or MAP4_RS20665) and (MAP4_RS01395 or MAP4_RS09155 or MAP4_RS09150)
   MetaNetX MNXR83172

132. 3-oxoacyl-[acyl-carrier-protein] reductase (n-C4:0), EC 1.1.1.100
   Acetoacetyl-ACP + proton + Nicotinamide adenine dinucleotide phosphate - reduced <=> (3R)-3-Hydroxyacyl-[acyl-carrier protein] + Nicotinamide adenine dinucleotide phosphate  (cytoplasm)
   Genes: MAP4_RS07115 or MAP4_RS02205 or MAP4_RS12275 or MAP4_RS03220 or MAP4_RS00855 or MAP4_RS05100 or MAP4_RS15690 or MAP4_RS21290 or MAP4_RS12305 or MAP4_RS05105 or MAP4_RS12005 or MAP4_RS06435 or MAP4_RS13150 or MAP4_RS07040 or MAP4_RS10695 or MAP4_RS00380 or MAP4_RS16250 or MAP4_RS01285 or MAP4_RS04620 or MAP4_RS15455 or MAP4_RS06425 or WP_015632616.1
   MetaNetX MNXR74285

133. 3-hydroxyacyl-[acyl-carrier-protein] dehydratase (n-C4:0), EC 4.2.1.59
   (3R)-3-Hydroxyacyl-[acyl-carrier protein] => But-2-enoyl-[acyl-carrier protein] + Water  (cytoplasm)
   MetaNetX MNXR71008

134. enoyl-[acyl-carrier-protein] reductase (NADH) (n-C4:0), EC 1.3.1.9
   But-2-enoyl-[acyl-carrier protein] + proton + Nicotinamide adenine dinucleotide - reduced => Butyryl-ACP (n-C4:0ACP) + Nicotinamide adenine dinucleotide  (cytoplasm)
   Genes: MAP4_RS13145

135. 3-oxoacyl-[acyl-carrier-protein] synthase (n-C6:0), EC 2.3.1.41
   Butyryl-ACP (n-C4:0ACP) + proton + Malonyl-[acyl-carrier protein] => 3-Oxohexanoyl-[acyl-carrier protein] + acyl carrier protein + Carbon dioxide  (cytoplasm)
   Genes: (MAP4_RS01395 or MAP4_RS09150 or MAP4_RS09155) and (MAP4_RS20665 or MAP4_RS21610)
   MetaNetX MNXR81385

136. 3-oxoacyl-[acyl-carrier-protein] reductase (n-C6:0), EC 1.1.1.100
   3-Oxohexanoyl-[acyl-carrier protein] + proton + Nicotinamide adenine dinucleotide phosphate - reduced <=> (R)-3-Hydroxyhexanoyl-[acyl-carrier protein] + Nicotinamide adenine dinucleotide phosphate  (cytoplasm)
   Genes: MAP4_RS00380 or MAP4_RS16250 or MAP4_RS01285 or MAP4_RS06425 or MAP4_RS04620 or MAP4_RS15455 or MAP4_RS06435 or MAP4_RS13150 or MAP4_RS21290 or MAP4_RS12305 or MAP4_RS05105 or MAP4_RS12005 or MAP4_RS07040 or MAP4_RS10695 or MAP4_RS05100 or MAP4_RS00855 or MAP4_RS15690 or MAP4_RS02205 or MAP4_RS07115 or MAP4_RS12275 or MAP4_RS03220 or WP_015632616.1
   MetaNetX MNXR68190

137. 3-hydroxyacyl-[acyl-carrier-protein] dehydratase (n-C6:0), EC 4.2.1.59
   (R)-3-Hydroxyhexanoyl-[acyl-carrier protein] => Water + trans-Hex-2-enoyl-[acyl-carrier protein]  (cytoplasm)
   MetaNetX MNXR68177

138. enoyl-[acyl-carrier-protein] reductase (NADH) (n-C6:0), EC 1.3.1.9
   proton + Nicotinamide adenine dinucleotide - reduced + trans-Hex-2-enoyl-[acyl-carrier protein] => Hexanoyl-ACP (n-C6:0ACP) + Nicotinamide adenine dinucleotide  (cytoplasm)
   Genes: MAP4_RS13145
   MetaNetX MNXR68780

139. 3-oxoacyl-[acyl-carrier-protein] synthase (n-C8:0), EC 2.3.1.41
   proton + Hexanoyl-ACP (n-C6:0ACP) + Malonyl-[acyl-carrier protein] => 3-Oxooctanoyl-[acyl-carrier protein] + acyl carrier protein + Carbon dioxide  (cytoplasm)
   Genes: (MAP4_RS09150 or MAP4_RS09155 or MAP4_RS01395) and (MAP4_RS20665 or MAP4_RS21610)
   MetaNetX MNXR81386

140. 3-oxoacyl-[acyl-carrier-protein] reductase (n-C8:0), EC 1.1.1.100
   3-Oxooctanoyl-[acyl-carrier protein] + proton + Nicotinamide adenine dinucleotide phosphate - reduced <=> (R)-3-Hydroxyoctanoyl-[acyl-carrier protein] + Nicotinamide adenine dinucleotide phosphate  (cytoplasm)
   Genes: MAP4_RS15690 or MAP4_RS00855 or MAP4_RS05100 or MAP4_RS03220 or MAP4_RS12275 or MAP4_RS07115 or MAP4_RS02205 or MAP4_RS04620 or MAP4_RS15455 or MAP4_RS06425 or MAP4_RS00380 or MAP4_RS01285 or MAP4_RS16250 or MAP4_RS07040 or MAP4_RS10695 or MAP4_RS21290 or MAP4_RS12305 or MAP4_RS12005 or MAP4_RS05105 or MAP4_RS06435 or MAP4_RS13150 or WP_015632616.1
   MetaNetX MNXR68191

141. 3-hydroxyacyl-[acyl-carrier-protein] dehydratase (n-C8:0), EC 4.2.1.59
   (R)-3-Hydroxyoctanoyl-[acyl-carrier protein] => Water + trans-Oct-2-enoyl-[acyl-carrier protein]  (cytoplasm)
   MetaNetX MNXR68178

142. enoyl-[acyl-carrier-protein] reductase (NADH) (n-C8:0), EC 1.3.1.9
   proton + Nicotinamide adenine dinucleotide - reduced + trans-Oct-2-enoyl-[acyl-carrier protein] => Nicotinamide adenine dinucleotide + Octanoyl-ACP (n-C8:0ACP)  (cytoplasm)
   Genes: MAP4_RS13145
   MetaNetX MNXR68782

143. 3-oxoacyl-[acyl-carrier-protein] synthase (n-C10:0), EC 2.3.1.41
   proton + Malonyl-[acyl-carrier protein] + Octanoyl-ACP (n-C8:0ACP) => 3-Oxodecanoyl-[acyl-carrier protein] + acyl carrier protein + Carbon dioxide  (cytoplasm)
   Genes: (MAP4_RS09150 or MAP4_RS09155 or MAP4_RS01395) and (MAP4_RS20665 or MAP4_RS21610)
   MetaNetX MNXR81380

144. 3-oxoacyl-[acyl-carrier-protein] reductase (n-C10:0), EC 1.1.1.100
   3-Oxodecanoyl-[acyl-carrier protein] + proton + Nicotinamide adenine dinucleotide phosphate - reduced <=> (R)-3-Hydroxydecanoyl-[acyl-carrier protein] + Nicotinamide adenine dinucleotide phosphate  (cytoplasm)
   Genes: MAP4_RS15690 or MAP4_RS05100 or MAP4_RS00855 or MAP4_RS12275 or MAP4_RS03220 or MAP4_RS02205 or MAP4_RS07115 or MAP4_RS06425 or MAP4_RS04620 or MAP4_RS15455 or MAP4_RS00380 or MAP4_RS16250 or MAP4_RS01285 or MAP4_RS07040 or MAP4_RS10695 or MAP4_RS06435 or MAP4_RS13150 or MAP4_RS12305 or MAP4_RS21290 or MAP4_RS05105 or MAP4_RS12005 or WP_015632616.1
   MetaNetX MNXR68183

145. 3-hydroxyacyl-[acyl-carrier-protein] dehydratase (n-C10:0), EC 4.2.1.59
   (R)-3-Hydroxydecanoyl-[acyl-carrier protein] => Water + trans-Dec-2-enoyl-[acyl-carrier protein]  (cytoplasm)
   MetaNetX MNXR68167

146. enoyl-[acyl-carrier-protein] reductase (NADH) (n-C10:0), EC 1.3.1.9
   proton + Nicotinamide adenine dinucleotide - reduced + trans-Dec-2-enoyl-[acyl-carrier protein] => Decanoyl-ACP (n-C10:0ACP) + Nicotinamide adenine dinucleotide  (cytoplasm)
   Genes: MAP4_RS13145
   MetaNetX MNXR68768

147. 3-oxoacyl-[acyl-carrier-protein] synthase (n-C12:0), EC 2.3.1.41
   Decanoyl-ACP (n-C10:0ACP) + proton + Malonyl-[acyl-carrier protein] => 3-Oxododecanoyl-[acyl-carrier protein] + acyl carrier protein + Carbon dioxide  (cytoplasm)
   Genes: (MAP4_RS09155 or MAP4_RS09150 or MAP4_RS01395) and (MAP4_RS20665 or MAP4_RS21610)
   MetaNetX MNXR81381

148. 3-oxoacyl-[acyl-carrier-protein] reductase (n-C12:0), EC 1.1.1.100
   3-Oxododecanoyl-[acyl-carrier protein] + proton + Nicotinamide adenine dinucleotide phosphate - reduced <=> (R)-3-Hydroxydodecanoyl-[acyl-carrier protein] + Nicotinamide adenine dinucleotide phosphate  (cytoplasm)
   Genes: MAP4_RS03220 or MAP4_RS12275 or MAP4_RS02205 or MAP4_RS07115 or MAP4_RS15690 or MAP4_RS05100 or MAP4_RS00855 or MAP4_RS10695 or MAP4_RS07040 or MAP4_RS13150 or MAP4_RS06435 or MAP4_RS12005 or MAP4_RS05105 or MAP4_RS12305 or MAP4_RS21290 or MAP4_RS06425 or MAP4_RS15455 or MAP4_RS04620 or MAP4_RS16250 or MAP4_RS01285 or MAP4_RS00380 or WP_015632616.1
   MetaNetX MNXR68184

149. 3-hydroxyacyl-[acyl-carrier-protein] dehydratase (n-C12:0), EC 4.2.1.59
   (R)-3-Hydroxydodecanoyl-[acyl-carrier protein] => Water + trans-Dodec-2-enoyl-[acyl-carrier protein]  (cytoplasm)
   MetaNetX MNXR68168

150. enoyl-[acyl-carrier-protein] reductase (NADH) (n-C12:0), EC 1.3.1.9
   proton + Nicotinamide adenine dinucleotide - reduced + trans-Dodec-2-enoyl-[acyl-carrier protein] => Dodecanoyl-ACP (n-C12:0ACP) + Nicotinamide adenine dinucleotide  (cytoplasm)
   Genes: MAP4_RS13145
   MetaNetX MNXR68770

151. 3-oxoacyl-[acyl-carrier-protein] synthase (n-C14:0), EC 2.3.1.41
   Dodecanoyl-ACP (n-C12:0ACP) + proton + Malonyl-[acyl-carrier protein] => 3-Oxotetradecanoyl-[acyl-carrier protein] + acyl carrier protein + Carbon dioxide  (cytoplasm)
   Genes: (MAP4_RS01395 or MAP4_RS09155 or MAP4_RS09150) and (MAP4_RS21610 or MAP4_RS20665)
   MetaNetX MNXR81382

152. 3-oxoacyl-[acyl-carrier-protein] reductase (n-C14:0), EC 1.1.1.100
   3-Oxotetradecanoyl-[acyl-carrier protein] + proton + Nicotinamide adenine dinucleotide phosphate - reduced <=> (R)-3-Hydroxytetradecanoyl-[acyl-carrier protein] + Nicotinamide adenine dinucleotide phosphate  (cytoplasm)
   Genes: MAP4_RS07040 or MAP4_RS10695 or MAP4_RS12305 or MAP4_RS21290 or MAP4_RS05105 or MAP4_RS12005 or MAP4_RS06435 or MAP4_RS13150 or MAP4_RS04620 or MAP4_RS15455 or MAP4_RS06425 or MAP4_RS00380 or MAP4_RS01285 or MAP4_RS16250 or MAP4_RS12275 or MAP4_RS03220 or MAP4_RS07115 or MAP4_RS02205 or MAP4_RS15690 or MAP4_RS00855 or MAP4_RS05100 or WP_015632616.1
   MetaNetX MNXR68185

153. 3-hydroxyacyl-[acyl-carrier-protein] dehydratase (n-C14:0), EC 4.2.1.59
   (R)-3-Hydroxytetradecanoyl-[acyl-carrier protein] => Water + trans-Tetradec-2-enoyl-[acyl-carrier protein]  (cytoplasm)
   MetaNetX MNXR68170

154. enoyl-[acyl-carrier-protein] reductase (NADH) (n-C14:0), EC 1.3.1.9
   proton + Nicotinamide adenine dinucleotide - reduced + trans-Tetradec-2-enoyl-[acyl-carrier protein] => Myristoyl-ACP (n-C14:0ACP) + Nicotinamide adenine dinucleotide  (cytoplasm)
   Genes: MAP4_RS13145
   MetaNetX MNXR68773

155. 3-oxoacyl-[acyl-carrier-protein] synthase (n-C16:0), EC 2.3.1.41
   proton + Malonyl-[acyl-carrier protein] + Myristoyl-ACP (n-C14:0ACP) => 3-Oxohexadecanoyl-[acyl-carrier protein] + acyl carrier protein + Carbon dioxide  (cytoplasm)
   Genes: (MAP4_RS01395 or MAP4_RS09150 or MAP4_RS09155) and (MAP4_RS21610 or MAP4_RS20665)
   MetaNetX MNXR81383

156. 3-oxoacyl-[acyl-carrier-protein] reductase (n-C16:0), EC 1.1.1.100
   3-Oxohexadecanoyl-[acyl-carrier protein] + proton + Nicotinamide adenine dinucleotide phosphate - reduced <=> R-3-hydroxypalmitoyl-[acyl-carrier protein] + Nicotinamide adenine dinucleotide phosphate  (cytoplasm)
   Genes: MAP4_RS15455 or MAP4_RS04620 or MAP4_RS06425 or MAP4_RS01285 or MAP4_RS16250 or MAP4_RS00380 or MAP4_RS10695 or MAP4_RS07040 or MAP4_RS05105 or MAP4_RS12005 or MAP4_RS21290 or MAP4_RS12305 or MAP4_RS13150 or MAP4_RS06435 or MAP4_RS15690 or MAP4_RS00855 or MAP4_RS05100 or MAP4_RS12275 or MAP4_RS03220 or MAP4_RS07115 or MAP4_RS02205 or WP_015632616.1
   MetaNetX MNXR68186

157. enoyl-[acyl-carrier-protein] reductase (NADPH) (n-C14:0), EC 1.3.1.10
   proton + Nicotinamide adenine dinucleotide phosphate - reduced + trans-Tetradec-2-enoyl-[acyl-carrier protein] => Myristoyl-ACP (n-C14:0ACP) + Nicotinamide adenine dinucleotide phosphate  (cytoplasm)
   Genes: MAP4_RS01335 or MAP4_RS04215 or MAP4_RS11970
   MetaNetX MNXR68774

158. enoyl-[acyl-carrier-protein] reductase (NADPH) (n-C12:0), EC 1.3.1.10
   proton + Nicotinamide adenine dinucleotide phosphate - reduced + trans-Dodec-2-enoyl-[acyl-carrier protein] => Dodecanoyl-ACP (n-C12:0ACP) + Nicotinamide adenine dinucleotide phosphate  (cytoplasm)
   Genes: MAP4_RS11970 or MAP4_RS04215 or MAP4_RS01335
   MetaNetX MNXR68771

159. enoyl-[acyl-carrier-protein] reductase (NADPH) (n-C10:0), EC 1.3.1.10
   proton + Nicotinamide adenine dinucleotide phosphate - reduced + trans-Dec-2-enoyl-[acyl-carrier protein] => Decanoyl-ACP (n-C10:0ACP) + Nicotinamide adenine dinucleotide phosphate  (cytoplasm)
   Genes: MAP4_RS11970 or MAP4_RS01335 or MAP4_RS04215
   MetaNetX MNXR68769

160. enoyl-[acyl-carrier-protein] reductase (NADPH) (n-C8:0), EC 1.3.1.10
   proton + Nicotinamide adenine dinucleotide phosphate - reduced + trans-Oct-2-enoyl-[acyl-carrier protein] => Nicotinamide adenine dinucleotide phosphate + Octanoyl-ACP (n-C8:0ACP)  (cytoplasm)
   Genes: MAP4_RS04215 or MAP4_RS01335 or MAP4_RS11970
   MetaNetX MNXR68783

161. enoyl-[acyl-carrier-protein] reductase (NADPH) (n-C6:0), EC 1.3.1.10
   proton + Nicotinamide adenine dinucleotide phosphate - reduced + trans-Hex-2-enoyl-[acyl-carrier protein] => Hexanoyl-ACP (n-C6:0ACP) + Nicotinamide adenine dinucleotide phosphate  (cytoplasm)
   Genes: MAP4_RS11970 or MAP4_RS04215 or MAP4_RS01335
   MetaNetX MNXR68781

162. enoyl-[acyl-carrier-protein] reductase (NADPH) (n-C4:0), EC 1.3.1.10
   But-2-enoyl-[acyl-carrier protein] + proton + Nicotinamide adenine dinucleotide phosphate - reduced => Butyryl-ACP (n-C4:0ACP) + Nicotinamide adenine dinucleotide phosphate  (cytoplasm)
   Genes: MAP4_RS11970 or MAP4_RS04215 or MAP4_RS01335
   MetaNetX MNXR1844

163. Palmitoyl Coenzyme A Hydrolase
   arachidyl coenzyme A + Water <=> arachidate + Coenzyme A + proton  (cytoplasm)
   Genes: WP_010950029.1
   MetaNetX MNXR103462

164. Fatty Acid Synthase Polyunsaturated Fatty Acid Biosynthesis, EC 2.3.1.85
   3-Oxostearoyl-ACP + proton + Nicotinamide adenine dinucleotide phosphate - reduced => 3-Hydroxystearoyl-ACP + Nicotinamide adenine dinucleotide phosphate  (cytoplasm)
   Genes: WP_015632616.1
   MetaNetX MNXR68187